Pathway: Glutathione metabolism - Aquimarina sp. ERC-38
KEGG pathway aqe00480
Organism: Aquimarina sp. ERC-38 (Prokaryotes > Bacteria > Bacteroidota > Aquimarina)
Genes are placed on KEGG's reference pathway by orthology. The organism may not use every step.
Class: Metabolism > Metabolism of other amino acids

## Reactions
  NADPH + Glutathione disulfide => NADP+ + Glutathione. 2 Glutathione + NADP+ <=> Glutathione disulfide + NADPH + H+ (R00115, EC 1.8.1.7). Catalysed by glutathione reductase (NADPH): NBT05_05630.
  Glutathione => Cys-Gly + L-Glutamate. Glutathione + H2O <=> Cys-Gly + L-Glutamate (R00494, EC 3.4.19.13). Catalysed by gamma-glutamyltranspeptidase / glutathione hydrolase: ggt (NBT05_12960).
  Cys-Gly => Glycine + L-Cysteine. Cys-Gly + H2O <=> L-Cysteine + Glycine (R00899, EC 3.4.11.2, 3.4.13.-). Catalysed by aminopeptidase N: NBT05_13150; dipeptidase D: NBT05_15820.
  Glutathione + L-Amino acid => (5-L-Glutamyl)-L-amino acid + Cys-Gly. Glutathione + L-Amino acid <=> Cys-Gly + (5-L-Glutamyl)-L-amino acid (R01262, EC 2.3.2.2). Catalysed by gamma-glutamyltranspeptidase / glutathione hydrolase: ggt.
  R-S-Glutathione => R-S-Cysteinylglycine + L-Glutamate. R-S-Glutathione + H2O <=> R-S-Cysteinylglycine + L-Glutamate (R03916, EC 2.3.2.2). Catalysed by gamma-glutamyltranspeptidase / glutathione hydrolase: ggt.
  R-S-Cysteinylglycine => S-Substituted L-cysteine + Glycine. R-S-Cysteinylglycine + H2O <=> S-Substituted L-cysteine + Glycine (R04951, EC 3.4.11.2, 3.4.13.-). Catalysed by aminopeptidase N: NBT05_13150; dipeptidase D: NBT05_15820.
  NADP+ => NADPH. Isocitrate + NADP+ <=> 2-Oxoglutarate + CO2 + NADPH + H+ (R00267, EC 1.1.1.42). Catalysed by isocitrate dehydrogenase: NBT05_16455.
  NADP+ => NADPH. 6-Phospho-D-gluconate + NADP+ <=> D-Ribulose 5-phosphate + CO2 + NADPH + H+ (R01528, EC 1.1.1.44). Catalysed by 6-phosphogluconate dehydrogenase: gnd (NBT05_14700).
